KBase model GCF_000190555.1: Lipopolysaccharide Biosynthesis / Recycling
Organism: Deinococcus proteolyticus MRP
10 reactions.
The model file names no subsystems; reactions are grouped by the subsystem or pathway that their identifiers have in BiGG, VMH, KEGG or MetaCyc, so a group may be only a fragment of its pathway.

1. LPS heptose kinase I (LPS core synthesis) (rxn08708_c0)
   ATP + heptosyl-heptosyl-kdo2-lipidA -> ADP + 4 H+ + phospho-heptosyl-heptosyl-kdo2-lipidA  (cytosol)

2. heptosyltransferase III (LPS core synthesis) (rxn08712_c0)
   ADP-L-glycero-D-manno-heptose + phospho-heptosyl-heptosyl-kdo2-lipidA -> ADP + heptosyl-phospho-heptosyl-heptosyl-kdo2-lipidA  (cytosol)

3. LPS heptose kinase II (LPS core synthesis) (rxn08709_c0)
   ATP + heptosyl-phospho-heptosyl-heptosyl-kdo2-lipidA -> ADP + H+ + phospho-heptosyl-phospho-heptosyl-heptosyl-kdo2-lipidA  (cytosol)

4. 3-deoxy-D-manno-octulosonic acid transferase III (LPS core biosynthesis) (rxn08954_c0)
   CMP-KDO + phospho-heptosyl-phospho-heptosyl-heptosyl-kdo2-lipidA -> CMP + H+ + kdo-phospho-heptosyl-phospho-heptosyl-heptosyl-kdo2-lipidA  (cytosol)

5. rhamnosyltransferase I (LPS core biosynthesis) (rxn09225_c0)
   4 H+ + dTDP-rhamnose + kdo-phospho-heptosyl-phospho-heptosyl-heptosyl-kdo2-lipidA -> dTDP + inner core oligosaccharide lipid A  (cytosol)

6. glucosyltransferase I (LPS core synthesis) (rxn08618_c0)
   UDP-glucose + inner core oligosaccharide lipid A -> UDP + 4 H+ + glucosyl-inner core oligosaccharide lipid A  (cytosol)

7. galactosyltransferase I (LPS core synthesis) (rxn08583_c0)
   UDP-glucose + glucosyl-inner core oligosaccharide lipid A -> UDP + galactosyl-glucosyl-inner core oligosaccharide lipid A  (cytosol)

8. glucosyltransferase II (LPS core synthesis) (rxn08619_c0)
   UDP-glucose + galactosyl-glucosyl-inner core oligosaccharide lipid A -> UDP + glucosyl-galactosyl-glucosyl-inner core oligosaccharide lipid A  (cytosol)

9. glucosyltransferase III (LPS core synthesis) (rxn08620_c0)
   UDP-glucose + glucosyl-galactosyl-glucosyl-inner core oligosaccharide lipid A -> UDP + glucosyl-glucosyl-galactosyl-glucosyl-inner core oligosaccharide lipid A  (cytosol)

10. heptosyltransferase IV (LPS core synthesis) (rxn08713_c0)
   ADP-L-glycero-D-manno-heptose + glucosyl-glucosyl-galactosyl-glucosyl-inner core oligosaccharide lipid A -> ADP + core oligosaccharide lipid A  (cytosol)